AGORA 1.03 Mycobacterium avium subsp. avium ATCC 25291: Fatty acid synthesis (part 2 of 2)
Organism: Mycobacterium avium subsp. avium ATCC 25291
166 reactions and 96 genes.

reaction | equation | compartment | EC | gene rule | PMID
3OAR6M7: 6-methyl-3-oxo-heptanoyl-ACPNADP+ oxidoreductase | 6-methyl-3-oxo-heptanoyl-ACP + H+ + NADPH <=> 6-methyl-3-hydroxy-heptanoyl-ACP + NADP+ | cytosol | - | g.2261.peg.789 or g.2261.peg.4502 or g.2261.peg.362 or g.2261.peg.4325 or g.2261.peg.3390 or g.2261.peg.137 or g.2261.peg.3149 or g.2261.peg.1869 or g.2261.peg.2395 or g.2261.peg.813 or g.2261.peg.178 or g.2261.peg.2355 or g.2261.peg.430 or g.2261.peg.4017 or g.2261.peg.290 or g.2261.peg.1733 or g.2261.peg.639 or g.2261.peg.3909 or g.2261.peg.1117 | -
EAR4M5x: 4-methyl-trans-pent-2-enoyl-ACPNAD+ oxidoreductase (A-specific) | 4-methyl-trans-pent-2-enoyl-ACP + H+ + NADH => 4-methyl-pentanoyl-ACP + NAD+ | cytosol | - | g.2261.peg.1737 | -
EAR6M7: 6mthept2eACP[c][e]:nad[c]P+ oxidoreductase (A-specific) | 6-methyl-trans-hept-2-enoyl-ACP + H+ + NADPH => 6-methyl-heptanoyl-ACP + NADP+ | cytosol | - | g.2261.peg.2070 or g.2261.peg.3048 | -
3OAS6M7: 6-methyl-heptanoyl-ACPmalonyl-[acyl-carrier-protein] C-acyltransferase (decarboxylating) | 6-methyl-heptanoyl-ACP + H+ + Malonyl-[acyl-carrier protein] => 8-methyl-3-oxo-nonanoyl-ACP + acyl carrier protein + CO2 | cytosol | - | (g.2261.peg.407 or g.2261.peg.3586 or g.2261.peg.30) and (g.2261.peg.3698 or g.2261.peg.3767) | -
3OAR8M9: 8-methyl-3-oxo-nonanoyl-ACPNADP+ oxidoreductase | 8-methyl-3-oxo-nonanoyl-ACP + H+ + NADPH <=> 8-methyl-3-hydroxy-nonanoyl-ACP + NADP+ | cytosol | - | g.2261.peg.362 or g.2261.peg.4325 or g.2261.peg.789 or g.2261.peg.4502 or g.2261.peg.3390 or g.2261.peg.137 or g.2261.peg.1869 or g.2261.peg.2395 or g.2261.peg.3149 or g.2261.peg.290 or g.2261.peg.4017 or g.2261.peg.2355 or g.2261.peg.430 or g.2261.peg.813 or g.2261.peg.178 or g.2261.peg.1733 or g.2261.peg.3909 or g.2261.peg.639 or g.2261.peg.1117 | -
EAR6M7x: 6-methyl-trans-hept-2-enoyl-ACPNAD+ oxidoreductase (A-specific) | 6-methyl-trans-hept-2-enoyl-ACP + H+ + NADH => 6-methyl-heptanoyl-ACP + NAD+ | cytosol | - | g.2261.peg.1737 | -
EAR8M9: 8mtnon2eACP[c][e]:nad[c]P+ oxidoreductase (A-specific) | 8-methyl-trans-non-2-enoyl-ACP + H+ + NADPH => 8-methyl-nonanoyl-ACP + NADP+ | cytosol | - | g.2261.peg.3048 or g.2261.peg.2070 | -
3OAS8M9: 8-methyl-nonanoyl-ACPmalonyl-[acyl-carrier-protein] C-acyltransferase (decarboxylating) | 8-methyl-nonanoyl-ACP + H+ + Malonyl-[acyl-carrier protein] => 10-methyl-3-oxo-undecanoyl-ACP + acyl carrier protein + CO2 | cytosol | - | (g.2261.peg.30 or g.2261.peg.407 or g.2261.peg.3586) and (g.2261.peg.3698 or g.2261.peg.3767) | -
3OAR10M11: 10-methyl-3-oxo-undecanoyl-ACPNADP+ oxidoreductase | 10-methyl-3-oxo-undecanoyl-ACP + H+ + NADPH <=> 10-methyl-3-hydroxy-undecanoyl-ACP + NADP+ | cytosol | - | g.2261.peg.1869 or g.2261.peg.2395 or g.2261.peg.3149 or g.2261.peg.137 or g.2261.peg.3390 or g.2261.peg.789 or g.2261.peg.4502 or g.2261.peg.4325 or g.2261.peg.362 or g.2261.peg.1117 or g.2261.peg.3909 or g.2261.peg.639 or g.2261.peg.1733 or g.2261.peg.430 or g.2261.peg.2355 or g.2261.peg.813 or g.2261.peg.178 or g.2261.peg.290 or g.2261.peg.4017 | -
EAR8M9x: 8-methyl-trans-non-2-enoyl-ACPNAD+ oxidoreductase (A-specific) | 8-methyl-trans-non-2-enoyl-ACP + H+ + NADH => 8-methyl-nonanoyl-ACP + NAD+ | cytosol | - | g.2261.peg.1737 | -
ECOAH12: 3-hydroxyacyl-CoA dehydratase (3-hydroxyisobutyryl-CoA) | 2-Methylprop-2-enoyl-CoA + H2O => (S)-3-Hydroxyisobutyryl-CoA | cytosol | 4.2.1.17 | g.2261.peg.3040 or (g.2261.peg.3241 or g.2261.peg.484 or g.2261.peg.1090 or g.2261.peg.1544 or g.2261.peg.3107 or g.2261.peg.1483 or g.2261.peg.1465 or g.2261.peg.2164 or g.2261.peg.924 or g.2261.peg.4005 or g.2261.peg.508 or g.2261.peg.404 or g.2261.peg.4159 or g.2261.peg.1404 or g.2261.peg.3871 or g.2261.peg.3866 or g.2261.peg.4384 or g.2261.peg.476 or g.2261.peg.580 or g.2261.peg.2362 or g.2261.peg.152 or g.2261.peg.2975 or g.2261.peg.824 or g.2261.peg.103 or g.2261.peg.3057 or g.2261.peg.4465 or g.2261.peg.69 or g.2261.peg.148 or g.2261.peg.2682 or g.2261.peg.4248 or g.2261.peg.267 or g.2261.peg.3181 or g.2261.peg.812 or g.2261.peg.1771 or g.2261.peg.4108 or g.2261.peg.1555) | -
ECOAH9: 2-Methylprop-2-enoyl-CoA (2-Methylbut-2-enoyl-CoA) | 2-methylcrotonoyl-CoA(4-) + H2O <=> (2S,3S)-3-hydroxy-2-methylbutanoyl-CoA(4-) | cytosol | - | (g.2261.peg.404 or g.2261.peg.508 or g.2261.peg.1404 or g.2261.peg.4159 or g.2261.peg.2164 or g.2261.peg.924 or g.2261.peg.4005 or g.2261.peg.1544 or g.2261.peg.1483 or g.2261.peg.1465 or g.2261.peg.3107 or g.2261.peg.484 or g.2261.peg.3241 or g.2261.peg.1090 or g.2261.peg.812 or g.2261.peg.3181 or g.2261.peg.4108 or g.2261.peg.1555 or g.2261.peg.1771 or g.2261.peg.4465 or g.2261.peg.4248 or g.2261.peg.69 or g.2261.peg.2682 or g.2261.peg.148 or g.2261.peg.267 or g.2261.peg.2362 or g.2261.peg.152 or g.2261.peg.580 or g.2261.peg.3057 or g.2261.peg.2975 or g.2261.peg.824 or g.2261.peg.103 or g.2261.peg.3871 or g.2261.peg.3866 or g.2261.peg.4384 or g.2261.peg.476) or (g.2261.peg.1292 or g.2261.peg.4251) | -
HACD9: 3-hydroxyacyl-CoA dehydrogenase (2-Methylacetoacetyl-CoA) | (2S,3S)-3-hydroxy-2-methylbutanoyl-CoA(4-) + NAD+ <=> 2-methylacetoacetyl-CoA(4-) + H+ + NADH | cytosol | 1.1.1.178, 1.1.1.35 | ((g.2261.peg.1292 or g.2261.peg.3159 or g.2261.peg.4251) and (g.2261.peg.4251 or g.2261.peg.1292)) or (g.2261.peg.1292 or g.2261.peg.4251 or g.2261.peg.3159) | -
FACOAL140: fatty-acid--CoA ligase (tetradecanoate) | ATP + CoA + tetradecanoate (n-C14:0) <=> AMP + Diphosphate + Tetradecanoyl-CoA (n-C14:0CoA) | cytosol | - | g.2261.peg.1144 or g.2261.peg.220 or g.2261.peg.4607 or g.2261.peg.1845 or g.2261.peg.278 or g.2261.peg.4545 or g.2261.peg.3138 or g.2261.peg.2211 or g.2261.peg.1689 or g.2261.peg.3079 or g.2261.peg.399 or g.2261.peg.142 or g.2261.peg.390 or g.2261.peg.3928 or g.2261.peg.1110 or g.2261.peg.1972 or g.2261.peg.2314 or g.2261.peg.730 or g.2261.peg.472 or g.2261.peg.76 or g.2261.peg.1883 or g.2261.peg.468 or g.2261.peg.1453 or g.2261.peg.2968 | -
FACOAL160: fatty-acid--CoA ligase (hexadecanoate) | ATP + CoA + Hexadecanoate (n-C16:0) <=> AMP + Palmitoyl-CoA (n-C16:0CoA) + Diphosphate | cytosol | 6.2.1.3 | g.2261.peg.1883 or g.2261.peg.2968 or g.2261.peg.468 or g.2261.peg.1453 or g.2261.peg.390 or g.2261.peg.1972 or g.2261.peg.2314 or g.2261.peg.1110 or g.2261.peg.3928 or g.2261.peg.472 or g.2261.peg.730 or g.2261.peg.76 or g.2261.peg.399 or g.2261.peg.1689 or g.2261.peg.3079 or g.2261.peg.142 or g.2261.peg.1144 or g.2261.peg.278 or g.2261.peg.1845 or g.2261.peg.4607 or g.2261.peg.220 or g.2261.peg.3138 or g.2261.peg.4545 or g.2261.peg.2211 | -
FACOAL161: Fatty-Acid- Coenzyme A Ligase (Hexadecenoate) | ATP + CoA + Hexadecenoate (n-C16:1) <=> AMP + Hexadecenoyl-CoA (n-C16:1CoA) + Diphosphate | cytosol | - | g.2261.peg.3079 or g.2261.peg.1689 or g.2261.peg.142 or g.2261.peg.399 or g.2261.peg.2211 or g.2261.peg.4545 or g.2261.peg.3138 or g.2261.peg.1845 or g.2261.peg.278 or g.2261.peg.220 or g.2261.peg.4607 or g.2261.peg.1144 or g.2261.peg.2968 or g.2261.peg.468 or g.2261.peg.1453 or g.2261.peg.1883 or g.2261.peg.76 or g.2261.peg.472 or g.2261.peg.730 or g.2261.peg.1972 or g.2261.peg.2314 or g.2261.peg.3928 or g.2261.peg.1110 or g.2261.peg.390 | -
FACOAL180: fatty-acid--CoA ligase (octadecanoate) | ATP + CoA + octadecanoate (n-C18:0) <=> AMP + Diphosphate + Stearoyl-CoA (n-C18:0CoA) | cytosol | 6.2.1.3 | g.2261.peg.2211 or g.2261.peg.3138 or g.2261.peg.4545 or g.2261.peg.220 or g.2261.peg.4607 or g.2261.peg.1845 or g.2261.peg.278 or g.2261.peg.1144 or g.2261.peg.1689 or g.2261.peg.399 or g.2261.peg.3079 or g.2261.peg.142 or g.2261.peg.76 or g.2261.peg.730 or g.2261.peg.472 or g.2261.peg.3928 or g.2261.peg.1110 or g.2261.peg.1972 or g.2261.peg.2314 or g.2261.peg.390 or g.2261.peg.1453 or g.2261.peg.468 or g.2261.peg.2968 or g.2261.peg.1883 | -
FACOAL181: fatty-acid--CoA ligase (octadecenoate) | ATP + CoA + octadecenoate (n-C18:1) <=> AMP + Octadecenoyl-CoA (n-C18:1CoA) + Diphosphate | cytosol | - | g.2261.peg.730 or g.2261.peg.472 or g.2261.peg.76 or g.2261.peg.390 or g.2261.peg.1110 or g.2261.peg.3928 or g.2261.peg.1972 or g.2261.peg.2314 or g.2261.peg.1453 or g.2261.peg.468 or g.2261.peg.2968 or g.2261.peg.1883 or g.2261.peg.3138 or g.2261.peg.4545 or g.2261.peg.2211 or g.2261.peg.1144 or g.2261.peg.220 or g.2261.peg.4607 or g.2261.peg.1845 or g.2261.peg.278 or g.2261.peg.399 or g.2261.peg.1689 or g.2261.peg.142 or g.2261.peg.3079 | -
FACOALAI15: fatty-acid--CoA ligase (ANTEISO15) | ATP + CoA + Fatty acid (Anteiso-C15:0) <=> fa4coa,Anteiso-C15:0 CoA Anteisopentadecanoyl-CoA + AMP + Diphosphate | cytosol | - | g.2261.peg.1883 or g.2261.peg.2968 or g.2261.peg.468 or g.2261.peg.1453 or g.2261.peg.2314 or g.2261.peg.1972 or g.2261.peg.3928 or g.2261.peg.1110 or g.2261.peg.390 or g.2261.peg.76 or g.2261.peg.472 or g.2261.peg.730 or g.2261.peg.399 or g.2261.peg.1689 or g.2261.peg.142 or g.2261.peg.3079 or g.2261.peg.1845 or g.2261.peg.278 or g.2261.peg.4607 or g.2261.peg.220 or g.2261.peg.1144 or g.2261.peg.2211 or g.2261.peg.4545 or g.2261.peg.3138 | -
FACOALAI17: fatty-acid--CoA ligase (ANTEISO17) | ATP + CoA + Fatty acid (Anteiso-C17:0) <=> fa12coa,Anteiso-C17:0 CoA Anteisoheptadecanoyl-CoA + AMP + Diphosphate | cytosol | - | g.2261.peg.2211 or g.2261.peg.3138 or g.2261.peg.4545 or g.2261.peg.1845 or g.2261.peg.278 or g.2261.peg.4607 or g.2261.peg.220 or g.2261.peg.1144 or g.2261.peg.142 or g.2261.peg.1689 or g.2261.peg.399 or g.2261.peg.3079 or g.2261.peg.76 or g.2261.peg.472 or g.2261.peg.730 or g.2261.peg.2314 or g.2261.peg.1972 or g.2261.peg.1110 or g.2261.peg.3928 or g.2261.peg.390 or g.2261.peg.2968 or g.2261.peg.468 or g.2261.peg.1453 or g.2261.peg.1883 | -
FACOALI14: fatty-acid--CoA ligase (ISO14) | ATP + CoA + Fatty acid (Iso-C14:0) <=> AMP + fa1coa,Iso-C14:0 CoA Isotetradecanoyl-CoA + Diphosphate | cytosol | - | g.2261.peg.1144 or g.2261.peg.4607 or g.2261.peg.220 or g.2261.peg.1845 or g.2261.peg.278 or g.2261.peg.3138 or g.2261.peg.4545 or g.2261.peg.2211 or g.2261.peg.142 or g.2261.peg.1689 or g.2261.peg.399 or g.2261.peg.3079 or g.2261.peg.390 or g.2261.peg.1110 or g.2261.peg.3928 or g.2261.peg.2314 or g.2261.peg.1972 or g.2261.peg.730 or g.2261.peg.472 or g.2261.peg.76 or g.2261.peg.1883 or g.2261.peg.468 or g.2261.peg.1453 or g.2261.peg.2968 | -
FACOALI15: fatty-acid--CoA ligase (ISO15) | ATP + CoA + Fatty acid (Iso-C15:0) <=> AMP + fa3coa,Iso-C15:0 CoA Isopentadecanoyl-CoA + Diphosphate | cytosol | - | g.2261.peg.142 or g.2261.peg.1689 or g.2261.peg.399 or g.2261.peg.3079 or g.2261.peg.1144 or g.2261.peg.1845 or g.2261.peg.278 or g.2261.peg.220 or g.2261.peg.4607 or g.2261.peg.4545 or g.2261.peg.3138 or g.2261.peg.2211 or g.2261.peg.1883 or g.2261.peg.2968 or g.2261.peg.1453 or g.2261.peg.468 or g.2261.peg.390 or g.2261.peg.1972 or g.2261.peg.2314 or g.2261.peg.1110 or g.2261.peg.3928 or g.2261.peg.472 or g.2261.peg.730 or g.2261.peg.76 | -
FACOALI16: fatty-acid--CoA ligase (ISO16) | ATP + CoA + Fatty acid (iso-C16:0) <=> AMP + fa6coa,Iso-C16:0 CoA Isohexadecanoyl-CoA + Diphosphate | cytosol | - | g.2261.peg.3928 or g.2261.peg.1110 or g.2261.peg.1972 or g.2261.peg.2314 or g.2261.peg.390 or g.2261.peg.76 or g.2261.peg.730 or g.2261.peg.472 or g.2261.peg.1883 or g.2261.peg.1453 or g.2261.peg.468 or g.2261.peg.2968 or g.2261.peg.220 or g.2261.peg.4607 or g.2261.peg.278 or g.2261.peg.1845 or g.2261.peg.1144 or g.2261.peg.2211 or g.2261.peg.3138 or g.2261.peg.4545 or g.2261.peg.399 or g.2261.peg.1689 or g.2261.peg.142 or g.2261.peg.3079 | -
FACOALI17: fatty-acid--CoA ligase (ISO17) | ATP + CoA + Fatty acid (Iso-C17:0) <=> AMP + fa11coa, Iso-C17:0 CoA Isoheptadecanoyl-CoA + Diphosphate | cytosol | - | g.2261.peg.76 or g.2261.peg.472 or g.2261.peg.730 or g.2261.peg.2314 or g.2261.peg.1972 or g.2261.peg.1110 or g.2261.peg.3928 or g.2261.peg.390 or g.2261.peg.2968 or g.2261.peg.468 or g.2261.peg.1453 or g.2261.peg.1883 or g.2261.peg.2211 or g.2261.peg.4545 or g.2261.peg.3138 or g.2261.peg.278 or g.2261.peg.1845 or g.2261.peg.4607 or g.2261.peg.220 or g.2261.peg.1144 or g.2261.peg.399 or g.2261.peg.1689 or g.2261.peg.3079 or g.2261.peg.142 | -
HACD1: 3-hydroxyacyl-CoA dehydrogenase (acetoacetyl-CoA) | Acetoacetyl-CoA + H+ + NADH <=> (S)-3-hydroxybutanoyl-CoA(4-) + NAD+ | cytosol | 1.1.1.35 | ((g.2261.peg.4251 or g.2261.peg.1292) and (g.2261.peg.1292 or g.2261.peg.4251 or g.2261.peg.3159)) or (g.2261.peg.4251 or g.2261.peg.3159 or g.2261.peg.1292) | -
ECOAH1: 3-hydroxyacyl-CoA dehydratase (3-hydroxybutanoyl-CoA) | (S)-3-hydroxybutanoyl-CoA(4-) <=> crotonoyl-CoA(4-) + H2O | cytosol | 4.2.1.150, 4.2.1.17, 4.2.1.55 | g.2261.peg.4108 or g.2261.peg.1555 or g.2261.peg.1771 or g.2261.peg.812 or g.2261.peg.3181 or g.2261.peg.267 or g.2261.peg.4465 or g.2261.peg.148 or g.2261.peg.69 or g.2261.peg.2682 or g.2261.peg.4248 or g.2261.peg.3057 or g.2261.peg.2975 or g.2261.peg.103 or g.2261.peg.824 or g.2261.peg.152 or g.2261.peg.2362 or g.2261.peg.580 or g.2261.peg.4384 or g.2261.peg.476 or g.2261.peg.3871 or g.2261.peg.3866 or g.2261.peg.1404 or g.2261.peg.4159 or g.2261.peg.404 or g.2261.peg.508 or g.2261.peg.4005 or g.2261.peg.2164 or g.2261.peg.924 or g.2261.peg.1483 or g.2261.peg.1465 or g.2261.peg.3107 or g.2261.peg.1544 or g.2261.peg.1090 or g.2261.peg.484 or g.2261.peg.3241 | -
HACD2: 3-hydroxyacyl-CoA dehydrogenase (3-oxohexanoyl-CoA) | 3-Oxohexanoyl-CoA + H+ + NADH <=> (S)-3-Hydroxyhexanoyl-CoA + NAD+ | cytosol | 1.1.1.211, 1.1.1.35 | ((g.2261.peg.1292 or g.2261.peg.4251) and (g.2261.peg.4251 or g.2261.peg.3159 or g.2261.peg.1292)) or (g.2261.peg.1292 or g.2261.peg.4251 or g.2261.peg.3159) | -
HACD3: 3-hydroxyacyl-CoA dehydrogenase (3-oxooctanoyl-CoA) | 3-Oxooctanoyl-CoA + H+ + NADH <=> (S)-3-Hydroxyoctanoyl-CoA + NAD+ | cytosol | 1.1.1.211, 1.1.1.35 | ((g.2261.peg.4251 or g.2261.peg.1292) and (g.2261.peg.1292 or g.2261.peg.4251 or g.2261.peg.3159)) or (g.2261.peg.1292 or g.2261.peg.3159 or g.2261.peg.4251) | -
ECOAH3: 3-hydroxyacyl-CoA dehydratase (3-hydroxyoctanoyl-CoA) | (S)-3-Hydroxyoctanoyl-CoA <=> H2O + trans-Oct-2-enoyl-CoA | cytosol | 4.2.1.17, 4.2.1.74 | g.2261.peg.267 or g.2261.peg.4465 or g.2261.peg.69 or g.2261.peg.148 or g.2261.peg.2682 or g.2261.peg.4248 or g.2261.peg.1771 or g.2261.peg.4108 or g.2261.peg.1555 or g.2261.peg.3181 or g.2261.peg.812 or g.2261.peg.4384 or g.2261.peg.476 or g.2261.peg.3871 or g.2261.peg.3866 or g.2261.peg.2975 or g.2261.peg.824 or g.2261.peg.103 or g.2261.peg.3057 or g.2261.peg.580 or g.2261.peg.2362 or g.2261.peg.152 or g.2261.peg.4005 or g.2261.peg.2164 or g.2261.peg.924 or g.2261.peg.4159 or g.2261.peg.1404 or g.2261.peg.508 or g.2261.peg.404 or g.2261.peg.1090 or g.2261.peg.3241 or g.2261.peg.484 or g.2261.peg.3107 or g.2261.peg.1483 or g.2261.peg.1465 or g.2261.peg.1544 | -
ACOAD3rev: acyl-CoA dehydrogenase (octanoyl-CoA), reversed | H+ + NADH + trans-Oct-2-enoyl-CoA => NAD+ + Octanoyl-CoA (n-C8:0CoA) | cytosol | - | g.2261.peg.3103 or g.2261.peg.2778 or g.2261.peg.2525 or g.2261.peg.4527 or g.2261.peg.2426 | -
HACD4: 3-hydroxyacyl-CoA dehydrogenase (3-oxodecanoyl-CoA) | 3-Oxodecanoyl-CoA + H+ + NADH <=> (S)-3-Hydroxydecanoyl-CoA + NAD+ | cytosol | 1.1.1.211, 1.1.1.35 | ((g.2261.peg.4251 or g.2261.peg.1292) and (g.2261.peg.1292 or g.2261.peg.4251 or g.2261.peg.3159)) or (g.2261.peg.3159 or g.2261.peg.4251 or g.2261.peg.1292) | -
ECOAH4: 3-hydroxyacyl-CoA dehydratase (3-hydroxydecanoyl-CoA) | (S)-3-Hydroxydecanoyl-CoA <=> trans-Dec-2-enoyl-CoA + H2O | cytosol | 4.2.1.17, 4.2.1.74 | g.2261.peg.3866 or g.2261.peg.3871 or g.2261.peg.476 or g.2261.peg.4384 or g.2261.peg.2362 or g.2261.peg.152 or g.2261.peg.580 or g.2261.peg.3057 or g.2261.peg.824 or g.2261.peg.103 or g.2261.peg.2975 or g.2261.peg.69 or g.2261.peg.2682 or g.2261.peg.4248 or g.2261.peg.148 or g.2261.peg.4465 or g.2261.peg.267 or g.2261.peg.812 or g.2261.peg.3181 or g.2261.peg.1555 or g.2261.peg.4108 or g.2261.peg.1771 or g.2261.peg.484 or g.2261.peg.3241 or g.2261.peg.1090 or g.2261.peg.1544 or g.2261.peg.1465 or g.2261.peg.1483 or g.2261.peg.3107 or g.2261.peg.924 or g.2261.peg.2164 or g.2261.peg.4005 or g.2261.peg.404 or g.2261.peg.508 or g.2261.peg.1404 or g.2261.peg.4159 | -
ACOAD4rev: acyl-CoA dehydrogenase (decanoyl-CoA), reversed | trans-Dec-2-enoyl-CoA + H+ + NADH => Decanoyl-CoA (n-C10:0CoA) + NAD+ | cytosol | - | g.2261.peg.2778 or g.2261.peg.3103 or g.2261.peg.2525 or g.2261.peg.4527 or g.2261.peg.2426 | -
HACD5: 3-hydroxyacyl-CoA dehydrogenase (3-oxododecanoyl-CoA) | 3-Oxododecanoyl-CoA + H+ + NADH <=> (S)-3-Hydroxydodecanoyl-CoA + NAD+ | cytosol | 1.1.1.211, 1.1.1.35 | ((g.2261.peg.4251 or g.2261.peg.3159 or g.2261.peg.1292) and (g.2261.peg.1292 or g.2261.peg.4251)) or (g.2261.peg.4251 or g.2261.peg.3159 or g.2261.peg.1292) | -
ECOAH5: 3-hydroxyacyl-CoA dehydratase (3-hydroxydodecanoyl-CoA) | (S)-3-Hydroxydodecanoyl-CoA <=> trans-Dodec-2-enoyl-CoA + H2O | cytosol | 4.2.1.17, 4.2.1.74 | g.2261.peg.2164 or g.2261.peg.924 or g.2261.peg.4005 or g.2261.peg.508 or g.2261.peg.404 or g.2261.peg.4159 or g.2261.peg.1404 or g.2261.peg.3241 or g.2261.peg.484 or g.2261.peg.1090 or g.2261.peg.1544 or g.2261.peg.3107 or g.2261.peg.1483 or g.2261.peg.1465 or g.2261.peg.4465 or g.2261.peg.148 or g.2261.peg.69 or g.2261.peg.2682 or g.2261.peg.4248 or g.2261.peg.267 or g.2261.peg.3181 or g.2261.peg.812 or g.2261.peg.1771 or g.2261.peg.4108 or g.2261.peg.1555 or g.2261.peg.3871 or g.2261.peg.3866 or g.2261.peg.4384 or g.2261.peg.476 or g.2261.peg.580 or g.2261.peg.152 or g.2261.peg.2362 or g.2261.peg.2975 or g.2261.peg.103 or g.2261.peg.824 or g.2261.peg.3057 | -
ACOAD5rev: acyl-CoA dehydrogenase (dodecanoyl-CoA), reversed | trans-Dodec-2-enoyl-CoA + H+ + NADH => Dodecanoyl-CoA (n-C12:0CoA) + NAD+ | cytosol | - | g.2261.peg.2426 or g.2261.peg.4527 or g.2261.peg.2525 or g.2261.peg.3103 or g.2261.peg.2778 | -
HACD6: 3-hydroxyacyl-CoA dehydrogenase (3-oxotetradecanoyl-CoA) | 3-Oxotetradecanoyl-CoA + H+ + NADH <=> (S)-3-Hydroxytetradecanoyl-CoA + NAD+ | cytosol | 1.1.1.211, 1.1.1.35 | ((g.2261.peg.1292 or g.2261.peg.4251 or g.2261.peg.3159) and (g.2261.peg.1292 or g.2261.peg.4251)) or (g.2261.peg.4251 or g.2261.peg.3159 or g.2261.peg.1292) | -
ECOAH6: 3-hydroxyacyl-CoA dehydratase (3-hydroxytetradecanoyl-CoA) | (S)-3-Hydroxytetradecanoyl-CoA <=> H2O + trans-Tetradec-2-enoyl-CoA | cytosol | 4.2.1.17, 4.2.1.74 | g.2261.peg.3866 or g.2261.peg.3871 or g.2261.peg.476 or g.2261.peg.4384 or g.2261.peg.580 or g.2261.peg.152 or g.2261.peg.2362 or g.2261.peg.824 or g.2261.peg.103 or g.2261.peg.2975 or g.2261.peg.3057 or g.2261.peg.4248 or g.2261.peg.69 or g.2261.peg.2682 or g.2261.peg.148 or g.2261.peg.4465 or g.2261.peg.267 or g.2261.peg.3181 or g.2261.peg.812 or g.2261.peg.1771 or g.2261.peg.1555 or g.2261.peg.4108 or g.2261.peg.3241 or g.2261.peg.484 or g.2261.peg.1090 or g.2261.peg.1544 or g.2261.peg.3107 or g.2261.peg.1465 or g.2261.peg.1483 or g.2261.peg.924 or g.2261.peg.2164 or g.2261.peg.4005 or g.2261.peg.508 or g.2261.peg.404 or g.2261.peg.4159 or g.2261.peg.1404 | -
ACOAD6rev: acyl-CoA dehydrogenase (tetradecanoyl-CoA), reversed | H+ + NADH + trans-Tetradec-2-enoyl-CoA => NAD+ + Tetradecanoyl-CoA (n-C14:0CoA) | cytosol | - | g.2261.peg.2778 or g.2261.peg.3103 or g.2261.peg.4527 or g.2261.peg.2426 or g.2261.peg.2525 | -
HACD7: 3-hydroxyacyl-CoA dehydrogenase (3-oxohexadecanoyl-CoA) | 3-oxopalmitoyl-CoA(4-) + H+ + NADH <=> (S)-3-Hydroxyhexadecanoyl-CoA + NAD+ | cytosol | 1.1.1.211, 1.1.1.35 | ((g.2261.peg.4251 or g.2261.peg.1292) and (g.2261.peg.1292 or g.2261.peg.3159 or g.2261.peg.4251)) or (g.2261.peg.3159 or g.2261.peg.4251 or g.2261.peg.1292) | -
ECOAH7: 3-hydroxyacyl-CoA dehydratase (3-hydroxyhexadecanoyl-CoA) | (S)-3-Hydroxyhexadecanoyl-CoA <=> H2O + trans-Hexadec-2-enoyl-CoA | cytosol | 4.2.1.17, 4.2.1.74 | g.2261.peg.3866 or g.2261.peg.3871 or g.2261.peg.476 or g.2261.peg.4384 or g.2261.peg.2362 or g.2261.peg.152 or g.2261.peg.580 or g.2261.peg.3057 or g.2261.peg.103 or g.2261.peg.824 or g.2261.peg.2975 or g.2261.peg.69 or g.2261.peg.2682 or g.2261.peg.4248 or g.2261.peg.148 or g.2261.peg.4465 or g.2261.peg.267 or g.2261.peg.812 or g.2261.peg.3181 or g.2261.peg.1555 or g.2261.peg.4108 or g.2261.peg.1771 or g.2261.peg.484 or g.2261.peg.3241 or g.2261.peg.1090 or g.2261.peg.1544 or g.2261.peg.1465 or g.2261.peg.1483 or g.2261.peg.3107 or g.2261.peg.924 or g.2261.peg.2164 or g.2261.peg.4005 or g.2261.peg.404 or g.2261.peg.508 or g.2261.peg.1404 or g.2261.peg.4159 | -
ACOAD7i: acyl-CoA dehydrogenase (hexadecanoyl-CoA), irreversible | H+ + trans-Hexadec-2-enoyl-CoA + NADH => NAD+ + Palmitoyl-CoA (n-C16:0CoA) | cytosol | - | g.2261.peg.3103 or g.2261.peg.2778 or g.2261.peg.2426 or g.2261.peg.4527 or g.2261.peg.2525 | -
HADPCOADH3: 3-hydroxyadipyl-CoA dehydrogenase (NADH) | (3S)-3-Hydroxyadipyl-CoA + NAD+ => H+ + NADH + 3-Oxoadipyl-CoA | cytosol | 1.1.1.157, 1.1.1.35 | ((g.2261.peg.1292 or g.2261.peg.4251) and (g.2261.peg.1292 or g.2261.peg.3159 or g.2261.peg.4251)) or (g.2261.peg.4251 or g.2261.peg.3159 or g.2261.peg.1292) | -
KAS14: beta-ketoacyl-ACP synthase | Acetyl-ACP + H+ + Malonyl-[acyl-carrier protein] => acyl carrier protein + Acetoacetyl-ACP + CO2 | cytosol | 2.3.1.-, 2.3.1.179, 2.3.1.180 | (g.2261.peg.407 or g.2261.peg.3586 or g.2261.peg.30) and (g.2261.peg.3698 or g.2261.peg.3767) | -
3OAR40: 3-oxoacyl-[acyl-carrier-protein] reductase (n-C4:0) | Acetoacetyl-ACP + H+ + NADPH <=> (3R)-3-Hydroxyacyl-[acyl-carrier protein] + NADP+ | cytosol | 1.1.1.100 | g.2261.peg.1117 or g.2261.peg.3909 or g.2261.peg.639 or g.2261.peg.1733 or g.2261.peg.290 or g.2261.peg.4017 or g.2261.peg.2355 or g.2261.peg.430 or g.2261.peg.178 or g.2261.peg.813 or g.2261.peg.3149 or g.2261.peg.1869 or g.2261.peg.2395 or g.2261.peg.137 or g.2261.peg.3390 or g.2261.peg.362 or g.2261.peg.4325 or g.2261.peg.789 or g.2261.peg.4502 | -
3HAD40: 3-hydroxyacyl-[acyl-carrier-protein] dehydratase (n-C4:0) | (3R)-3-Hydroxyacyl-[acyl-carrier protein] => But-2-enoyl-[acyl-carrier protein] + H2O | cytosol | 4.2.1.58 | - | -
EAR40x: enoyl-[acyl-carrier-protein] reductase (NADH) (n-C4:0) | But-2-enoyl-[acyl-carrier protein] + H+ + NADH => Butyryl-ACP (n-C4:0ACP) + NAD+ | cytosol | 2.3.1.- | g.2261.peg.1737 | -
3OAS60: 3-oxoacyl-[acyl-carrier-protein] synthase (n-C6:0) | Butyryl-ACP (n-C4:0ACP) + H+ + Malonyl-[acyl-carrier protein] => 3-Oxohexanoyl-[acyl-carrier protein] + acyl carrier protein + CO2 | cytosol | 2.3.1.86 | (g.2261.peg.3586 or g.2261.peg.407 or g.2261.peg.30) and (g.2261.peg.3767 or g.2261.peg.3698) | -
3OAR60: 3-oxoacyl-[acyl-carrier-protein] reductase (n-C6:0) | 3-Oxohexanoyl-[acyl-carrier protein] + H+ + NADPH <=> (R)-3-Hydroxyhexanoyl-[acyl-carrier protein] + NADP+ | cytosol | 1.1.1.100, 2.3.1.-, 2.3.1.85 | g.2261.peg.639 or g.2261.peg.3909 or g.2261.peg.1117 or g.2261.peg.178 or g.2261.peg.813 or g.2261.peg.430 or g.2261.peg.2355 or g.2261.peg.4017 or g.2261.peg.290 or g.2261.peg.1733 or g.2261.peg.137 or g.2261.peg.1869 or g.2261.peg.2395 or g.2261.peg.3149 or g.2261.peg.789 or g.2261.peg.4502 or g.2261.peg.4325 or g.2261.peg.362 or g.2261.peg.3390 | -
3HAD60: 3-hydroxyacyl-[acyl-carrier-protein] dehydratase (n-C6:0) | (R)-3-Hydroxyhexanoyl-[acyl-carrier protein] => H2O + trans-Hex-2-enoyl-[acyl-carrier protein] | cytosol | 2.3.1.-, 2.3.1.85, 2.3.1.86 | - | -
EAR60x: enoyl-[acyl-carrier-protein] reductase (NADH) (n-C6:0) | H+ + NADH + trans-Hex-2-enoyl-[acyl-carrier protein] => Hexanoyl-ACP (n-C6:0ACP) + NAD+ | cytosol | 2.3.1.- | g.2261.peg.1737 | -
3OAS80: 3-oxoacyl-[acyl-carrier-protein] synthase (n-C8:0) | H+ + Hexanoyl-ACP (n-C6:0ACP) + Malonyl-[acyl-carrier protein] => 3-Oxooctanoyl-[acyl-carrier protein] + acyl carrier protein + CO2 | cytosol | 2.3.1.86 | (g.2261.peg.30 or g.2261.peg.407 or g.2261.peg.3586) and (g.2261.peg.3767 or g.2261.peg.3698) | -
3OAR80: 3-oxoacyl-[acyl-carrier-protein] reductase (n-C8:0) | 3-Oxooctanoyl-[acyl-carrier protein] + H+ + NADPH <=> (R)-3-Hydroxyoctanoyl-[acyl-carrier protein] + NADP+ | cytosol | 1.1.1.100, 2.3.1.-, 2.3.1.85 | g.2261.peg.789 or g.2261.peg.4502 or g.2261.peg.362 or g.2261.peg.4325 or g.2261.peg.3390 or g.2261.peg.137 or g.2261.peg.1869 or g.2261.peg.2395 or g.2261.peg.3149 or g.2261.peg.430 or g.2261.peg.2355 or g.2261.peg.178 or g.2261.peg.813 or g.2261.peg.290 or g.2261.peg.4017 or g.2261.peg.1733 or g.2261.peg.3909 or g.2261.peg.639 or g.2261.peg.1117 | -
3HAD80: 3-hydroxyacyl-[acyl-carrier-protein] dehydratase (n-C8:0) | (R)-3-Hydroxyoctanoyl-[acyl-carrier protein] => H2O + trans-Oct-2-enoyl-[acyl-carrier protein] | cytosol | 2.3.1.-, 2.3.1.85, 2.3.1.86 | - | -
EAR80x: enoyl-[acyl-carrier-protein] reductase (NADH) (n-C8:0) | H+ + NADH + trans-Oct-2-enoyl-[acyl-carrier protein] => NAD+ + Octanoyl-ACP (n-C8:0ACP) | cytosol | 2.3.1.- | g.2261.peg.1737 | -
3OAS100: 3-oxoacyl-[acyl-carrier-protein] synthase (n-C10:0) | H+ + Malonyl-[acyl-carrier protein] + Octanoyl-ACP (n-C8:0ACP) => 3-Oxodecanoyl-[acyl-carrier protein] + acyl carrier protein + CO2 | cytosol | 2.3.1.86 | (g.2261.peg.3698 or g.2261.peg.3767) and (g.2261.peg.407 or g.2261.peg.3586 or g.2261.peg.30) | -
3OAR100: 3-oxoacyl-[acyl-carrier-protein] reductase (n-C10:0) | 3-Oxodecanoyl-[acyl-carrier protein] + H+ + NADPH <=> (R)-3-Hydroxydecanoyl-[acyl-carrier protein] + NADP+ | cytosol | 1.1.1.100, 2.3.1.-, 2.3.1.85 | g.2261.peg.3149 or g.2261.peg.1869 or g.2261.peg.2395 or g.2261.peg.137 or g.2261.peg.3390 or g.2261.peg.362 or g.2261.peg.4325 or g.2261.peg.789 or g.2261.peg.4502 or g.2261.peg.1117 or g.2261.peg.3909 or g.2261.peg.639 or g.2261.peg.1733 or g.2261.peg.290 or g.2261.peg.4017 or g.2261.peg.430 or g.2261.peg.2355 or g.2261.peg.813 or g.2261.peg.178 | -
3HAD100: 3-hydroxyacyl-[acyl-carrier-protein] dehydratase (n-C10:0) | (R)-3-Hydroxydecanoyl-[acyl-carrier protein] => H2O + trans-Dec-2-enoyl-[acyl-carrier protein] | cytosol | 2.3.1.-, 2.3.1.85, 2.3.1.86 | - | -
EAR100x: enoyl-[acyl-carrier-protein] reductase (NADH) (n-C10:0) | H+ + NADH + trans-Dec-2-enoyl-[acyl-carrier protein] => Decanoyl-ACP (n-C10:0ACP) + NAD+ | cytosol | 2.3.1.- | g.2261.peg.1737 | -
3OAS120: 3-oxoacyl-[acyl-carrier-protein] synthase (n-C12:0) | Decanoyl-ACP (n-C10:0ACP) + H+ + Malonyl-[acyl-carrier protein] => 3-Oxododecanoyl-[acyl-carrier protein] + acyl carrier protein + CO2 | cytosol | 2.3.1.86 | (g.2261.peg.30 or g.2261.peg.407 or g.2261.peg.3586) and (g.2261.peg.3767 or g.2261.peg.3698) | -
3OAR120: 3-oxoacyl-[acyl-carrier-protein] reductase (n-C12:0) | 3-Oxododecanoyl-[acyl-carrier protein] + H+ + NADPH <=> (R)-3-Hydroxydodecanoyl-[acyl-carrier protein] + NADP+ | cytosol | 1.1.1.100, 2.3.1.-, 2.3.1.85 | g.2261.peg.3909 or g.2261.peg.639 or g.2261.peg.1117 or g.2261.peg.430 or g.2261.peg.2355 or g.2261.peg.813 or g.2261.peg.178 or g.2261.peg.290 or g.2261.peg.4017 or g.2261.peg.1733 or g.2261.peg.137 or g.2261.peg.1869 or g.2261.peg.2395 or g.2261.peg.3149 or g.2261.peg.789 or g.2261.peg.4502 or g.2261.peg.4325 or g.2261.peg.362 or g.2261.peg.3390 | -
3HAD120: 3-hydroxyacyl-[acyl-carrier-protein] dehydratase (n-C12:0) | (R)-3-Hydroxydodecanoyl-[acyl-carrier protein] => H2O + trans-Dodec-2-enoyl-[acyl-carrier protein] | cytosol | 2.3.1.-, 2.3.1.85, 2.3.1.86 | - | -
EAR120x: enoyl-[acyl-carrier-protein] reductase (NADH) (n-C12:0) | H+ + NADH + trans-Dodec-2-enoyl-[acyl-carrier protein] => Dodecanoyl-ACP (n-C12:0ACP) + NAD+ | cytosol | 2.3.1.- | g.2261.peg.1737 | -
EAR120y: enoyl-[acyl-carrier-protein] reductase (NADPH) (n-C12:0) | H+ + NADPH + trans-Dodec-2-enoyl-[acyl-carrier protein] => Dodecanoyl-ACP (n-C12:0ACP) + NADP+ | cytosol | 2.3.1.86 | g.2261.peg.2070 or g.2261.peg.3048 | -
EAR100y: enoyl-[acyl-carrier-protein] reductase (NADPH) (n-C10:0) | H+ + NADPH + trans-Dec-2-enoyl-[acyl-carrier protein] => Decanoyl-ACP (n-C10:0ACP) + NADP+ | cytosol | 2.3.1.86 | g.2261.peg.3048 or g.2261.peg.2070 | -
EAR80y: enoyl-[acyl-carrier-protein] reductase (NADPH) (n-C8:0) | H+ + NADPH + trans-Oct-2-enoyl-[acyl-carrier protein] => NADP+ + Octanoyl-ACP (n-C8:0ACP) | cytosol | 2.3.1.86 | g.2261.peg.3048 or g.2261.peg.2070 | -
EAR60y: enoyl-[acyl-carrier-protein] reductase (NADPH) (n-C6:0) | H+ + NADPH + trans-Hex-2-enoyl-[acyl-carrier protein] => Hexanoyl-ACP (n-C6:0ACP) + NADP+ | cytosol | 2.3.1.86 | g.2261.peg.2070 or g.2261.peg.3048 | -
EAR40y: enoyl-[acyl-carrier-protein] reductase (NADPH) (n-C4:0) | But-2-enoyl-[acyl-carrier protein] + H+ + NADPH => Butyryl-ACP (n-C4:0ACP) + NADP+ | cytosol | 2.3.1.86 | g.2261.peg.2070 or g.2261.peg.3048 | -